Butirosin and neomycin biosynthesis in Legionella pneumophila subsp. pneumophila (strain Philadelphia 1 / ATCC 33152 / DSM 7513)
Subsystem of Path2Models BMID000000140877, a genome-scale metabolic model of Legionella pneumophila subsp. pneumophila (strain Philadelphia 1 / ATCC 33152 / DSM 7513). It holds 1 reaction and 1 gene.
The model assigns no subsystems; reactions are grouped by the KEGG pathway of their KEGG reaction, so a group may be only a fragment of its pathway. Arrows are two-way because the pipeline did not curate directions.

reaction | equation | compartment | EC | gene rule | PMID
MNXR2720_i: ATP:D-glucose 6-phosphotransferase | H(+) + beta-D-glucose 6-phosphate(2-) + ADP <-> ATP + D-glucopyranose | intracellular | 2.7.1.1, 2.7.1.2 | lpg0419 | -